Lysine biosynthesis in Limosilactobacillus reuteri
Subsystem of Lactobacillus reuteri strain KLR2008 (Tjmoutinho/Lactobacillus), a genome-scale metabolic model of Limosilactobacillus reuteri. It holds 7 reactions and 4 genes.
The model file names no subsystems; reactions are grouped by the subsystem or pathway that their identifiers have in BiGG, VMH, KEGG or MetaCyc, so a group may be only a fragment of its pathway.

1. N6-Acetyl-LL-2,6-diaminoheptanedioate amidohydrolase, EC 3.5.1.47
   H2O + N-acetyl-LL-2,6-diaminopimelate <=> Acetate + LL-2,6-Diaminopimelate  (cytosol)
   Genes: 1598_._305_._peg_._1528

2. LL-2,6-Diaminoheptanedioate 2-epimerase, EC 5.1.1.7
   LL-2,6-Diaminopimelate <=> meso-2,6-Diaminopimelate  (cytosol)
   Genes: 1598_._305_._peg_._1524

3. meso-2,6-diaminoheptanedioate carboxy-lyase (L-lysine-forming), EC 4.1.1.20
   H+ + meso-2,6-Diaminopimelate <=> CO2 + L-Lysine  (cytosol)
   Genes: 1598_._305_._peg_._1526

4. UDP-N-acetylmuramoyl-L-alanyl-D-glutamate:(L)-meso-2,6-diaminoheptanedioate gamma-ligase (ADP-forming), EC 6.3.2.13
   ATP + meso-2,6-Diaminopimelate + UDP-N-acetylmuramoyl-L-alanyl-D-glutamate => ADP + Phosphate + H+ + UDP-N-acetylmuramoyl-L-alanyl-D-gamma-glutamyl-meso-2-6-diaminopimelate  (cytosol)

5. UDP-N-acetylmuramoyl-L-alanyl-D-glutamyl-meso-2,6-diaminoheptanedioate:D-alanyl-D-alanine ligase(ADP-forming), EC 6.3.2.10, 6.3.2.15
   ATP + Ala-Ala + UDP-N-acetylmuramoyl-L-alanyl-D-gamma-glutamyl-meso-2-6-diaminopimelate => ADP + Phosphate + H+ + UDP-N-acetylmuramoyl-L-alanyl-D-glutamyl-6-carboxy-L-lysyl-D-alanyl- D-alanine  (cytosol)

6. rxn03012, EC 3.5.99.-
   L-2-Amino-6-oxopimelate => H2O + H+ + tetrahydrodipicolinate  (cytosol)

7. Acetyl-CoA:L-2,3,4,5-tetrahydrodipicolinate N2-acetyltransferase, EC 2.3.1.89
   H2O + Acetyl-CoA + tetrahydrodipicolinate <=> CoA + L-2-Acetamido-6-oxopimelate  (cytosol)
   Genes: 1598_._305_._peg_._1527

Genes: 1598_._305_._peg_._1527, 1598_._305_._peg_._1524, 1598_._305_._peg_._1528, 1598_._305_._peg_._1526